# Nicotinate and nicotinamide metabolism - Lachnospiraceae bacterium JLR.KK008
KEGG pathway lbp00760
Organism: Lachnospiraceae bacterium JLR.KK008 (Prokaryotes > Bacteria > Clostridia > unclassified Lachnospiraceae)
Projected from a reference pathway through KEGG orthologs, so not all of it need apply to this organism.
Only part of this genome's gene assignments is listed here.
Class: Metabolism > Metabolism of cofactors and vitamins

## Reactions
* Nicotinate D-ribonucleotide <=> Deamino-NAD+. ATP + Nicotinate D-ribonucleotide <=> Diphosphate + Deamino-NAD+ (R03005, EC 2.7.7.18). Catalysed by nicotinate-nucleotide adenylyltransferase: nadD (V1224_08590).
* Nicotinate D-ribonucleoside <=> Nicotinate. Nicotinate D-ribonucleoside + Orthophosphate <=> Nicotinate + alpha-D-Ribose 1-phosphate + H+ (R02295, EC 2.4.2.1). Catalysed by purine-nucleoside phosphorylase: V1224_08050; purine-nucleoside phosphorylase: deoD (V1224_05925).
* Nicotinamide D-ribonucleotide <=> NAD+. ATP + Nicotinamide D-ribonucleotide <=> Diphosphate + NAD+ (R00137, EC 2.7.7.18). Catalysed by nicotinate-nucleotide adenylyltransferase: nadD.
* Nicotinamide-beta-riboside <=> Nicotinamide. Nicotinamide-beta-riboside + Orthophosphate <=> Nicotinamide + alpha-D-Ribose 1-phosphate (R02294, EC 2.4.2.1). Catalysed by purine-nucleoside phosphorylase: V1224_08050; purine-nucleoside phosphorylase: deoD.
